OCT_reduced_model_CF_WT_P2_Bio141 (LewisLabUCSD/iCHO3K): PROPANOATE METABOLISM
Organism: an organism or community that the file does not name
4 reactions and 11 genes.

- NAD+ + 2 hydroxybutyrate c4h7o3 ⇌ H+ + NADH + 2-oxobutanoate in the cytosol. 2-Hydroxybutyrate:NAD+ oxidoreductase (EC 1.1.1.27), encoded by Ldha or Ldhb or Uevld or Ldhd or LOC100770821 or LOC100751672.
- atp c10h12n5o13p3 + CoA + acetoacetate → amp c10h12n5o7p + diphosphate + acetoacetyl-coa in the cytosol. Acetoacetyl-CoA:acetate CoA-transferase (EC 6.2.1.16), encoded by Aacs.
- H+ + acetoacetate → co2 + Acetone in the mitochondrion. Acetoacetate decarboxylation (irreversible), mitochondrial (EC 4.1.1.4), no gene assigned.
- CoA + NAD+ + 2-oxobutanoate ⇌ NADH + co2 + propanoyl-coa in the mitochondrion. EC:1.2.7.2, encoded by Bckdha and Bckdhb and Dld and LOC100759869.

Genes: Ldha, Ldhb, Uevld, Ldhd, LOC100770821, LOC100751672, Aacs, Bckdha, Bckdhb, Dld, LOC100759869